Carbon fixation pathways in prokaryotes in Clostridium difficile (strain R20291)
Subsystem of Path2Models BMID000000141894, a genome-scale metabolic model of Clostridium difficile (strain R20291). It holds 28 reactions and 70 genes.
The model assigns no subsystems; reactions are grouped by the KEGG pathway of their KEGG reaction, so a group may be only a fragment of its pathway. Arrows are two-way because the pipeline did not curate directions.

- H2O + fumarate(2-) <=> (S)-malate in the intracellular. (S)-malate hydro-lyase (fumarate-forming) (EC 4.2.1.2), encoded by CDR20291_0856 or CDR20291_0857 or MetaCyc_GJP4_931_MONOMER or MetaCyc_GJP4_932_MONOMER. KEGG R01082.
- H(+) + NADH(2-) + oxaloacetate <=> NAD(+) + (S)-malate in the intracellular. (S)-malate:NAD+ oxidoreductase (EC 1.1.1.299, 1.1.1.37, 1.1.1.38), no gene assigned. KEGG R00342.
- H(+) + NADH(2-) + acetoacetyl-CoA(4-) <=> (S)-3-hydroxybutanoyl-CoA(4-) + NAD(+) in the intracellular. (S)-3-Hydroxybutanoyl-CoA:NAD+ oxidoreductase (EC 1.1.1.157, 1.1.1.211, 1.1.1.35), encoded by CDR20291_0914. KEGG R01975.
- H2O + crotonoyl-CoA(4-) <=> (S)-3-hydroxybutanoyl-CoA(4-) in the intracellular. (S)-3-Hydroxybutanoyl-CoA hydro-lyase (EC 4.2.1.-, 4.2.1.116, 4.2.1.17, 4.2.1.55), encoded by CDR20291_0731 or CDR20291_0913 or MetaCyc_GJP4_806_MONOMER or MetaCyc_GJP4_992_MONOMER. KEGG R03026.
- H(+) + NADH(2-) + (6R)-5,10-methylenetetrahydrofolate <=> 5-methyltetrahydrofolate(2-) + NAD(+) in the intracellular. 5-methyltetrahydrofolate:NAD+ oxidoreductase (EC 1.5.1.20), encoded by MetaCyc_GJP4_723_MONOMER. KEGG R07168.
- H(+) + 5-methyltetrahydrofolate(2-) + corrinoid <=> (6S)-5,6,7,8-tetrahydrofolate + Methyl-Co(III) corrinoid protein in the intracellular. 5-Methyltetrahydrofolate:Corrinoid Co-methyltransferase (EC 2.1.1.-, 2.3.1.169), encoded by CDR20291_0654. KEGG R02289.
- ATP + formate + (6S)-5,6,7,8-tetrahydrofolate <=> 10-formyltetrahydrofolate(2-) + ADP + phosphate in the intracellular. Formate:tetrahydrofolate ligase (ADP-forming) (EC 3.5.4.9, 6.3.4.3), encoded by CDR20291_0645 or CDR20291_0219 or CDR20291_0220 or CDR20291_0771 or MetaCyc_GJP4_719_MONOMER. KEGG R00943.
- H2O + (6R)-5,10-methenyltetrahydrofolate <=> H(+) + 10-formyltetrahydrofolate(2-) in the intracellular. 5,10-Methenyltetrahydrofolate 5-hydrolase (decyclizing) (EC 3.5.4.9, 6.3.4.3), encoded by CDR20291_0647 or MetaCyc_GJP4_720_MONOMER or MetaCyc_GJP4_721_MONOMER. KEGG R01655.
- (6S)-5,6,7,8-tetrahydrofolate + acetyl-CoA(4-) <=> 5-methyltetrahydrofolate(2-) + CoA + carbon monoxide(1+) in the intracellular. Tetrahydrofolate + Acetyl-CoA <=> 5-Methyltetrahydrofolate + CoA + CO (EC 2.3.1.169), encoded by CDR20291_0652 or CDR20291_0653 or CDR20291_0655. KEGG R10243.
- CO(2) + reduced ferredoxin <=> oxidized ferredoxin + H2O + carbon monoxide(1+) in the intracellular. carbon-monoxide,water:ferredoxin oxidoreductase (EC 1.2.7.4), encoded by CDR20291_0175 or CDR20291_0176 or CDR20291_0643 or CDR20291_1988 or CDR20291_1995 or CDR20291_2007. KEGG R07157.
- 2 H(+) + CO(2) + 2 reduced ferredoxin + succinyl-CoA(5-) <=> CoA + 2 oxidized ferredoxin + 2-oxoglutarate in the intracellular. 2-oxoglutarate:ferredoxin oxidoreductase (decarboxylating) (EC 1.2.7.3), encoded by CDR20291_0114 or CDR20291_0115 or CDR20291_0116 or CDR20291_0117 or CDR20291_2103 or CDR20291_2104 or CDR20291_2106 or CDR20291_0028 or CDR20291_0650. KEGG R01197.
- CO(2) + 2-oxoglutarate + NADPH <=> NADP(+) + isocitrate(3-) in the intracellular. Isocitrate:NADP+ oxidoreductase (decarboxylating) (EC 1.1.1.42), encoded by CDR20291_0764. KEGG R00267.
- H2O + cis-aconitate(3-) <=> isocitrate(3-) in the intracellular. isocitrate hydro-lyase (cis-aconitate-forming) (EC 4.2.1.3), encoded by CDR20291_0763. KEGG R01900.
- (6R)-5,10-methylenetetrahydrofolate + NADP(+) <=> (6R)-5,10-methenyltetrahydrofolate + NADPH in the intracellular. 5,10-methylenetetrahydrofolate:NADP+ oxidoreductase (EC 1.5.1.5), encoded by CDR20291_0647 or MetaCyc_GJP4_721_MONOMER. KEGG R01220.
- formate + NADP(+) <=> CO(2) + NADPH in the intracellular. formate:NADP+ oxidoreductase (EC 1.2.1.2, 1.2.1.43), encoded by CDR20291_3179 or MetaCyc_GJP4_773_MONOMER or MetaCyc_GJP4_2163_MONOMER. KEGG R00134.
- H(+) + CO(2) + reduced ferredoxin + acetyl-CoA(4-) <=> CoA + oxidized ferredoxin + pyruvate in the intracellular. pyruvate:ferredoxin 2-oxidoreductase (CoA-acetylating) (EC 1.2.7.-, 1.2.7.1), encoded by CDR20291_2570 or CDR20291_0025 or CDR20291_0026 or CDR20291_0027 or CDR20291_0028 or CDR20291_0650 or CDR20291_0687 or CDR20291_0951 or CDR20291_3143. KEGG R01196.
- pyruvate + ATP + bicarbonate <=> H(+) + oxaloacetate + ADP + phosphate in the intracellular. Pyruvate:carbon-dioxide ligase (ADP-forming) (EC 6.4.1.1), encoded by CDR20291_0010 or MetaCyc_GJP4_62_MONOMER. KEGG R00344.
- pyruvate + ATP + phosphate <=> H(+) + diphosphate(3-) + AMP + phosphoenolpyruvate in the intracellular. ATP:pyruvate,phosphate phosphotransferase (EC 2.7.9.1), encoded by CDR20291_2301 or MetaCyc_GJP4_2378_MONOMER. KEGG R00206.
- H2O + pyruvate + ATP <=> 2 H(+) + AMP + phosphoenolpyruvate + phosphate in the intracellular. ATP:pyruvate,water phosphotransferase (EC 2.7.9.2), encoded by CDR20291_0509 or CDR20291_3216. KEGG R00199.
- diphosphate(3-) + AMP + acetyl-CoA(4-) <=> CoA + acetate + ATP in the intracellular. Acetate:CoA ligase (AMP-forming) (EC 6.2.1.1), encoded by MetaCyc_GJP4_246_MONOMER or MetaCyc_GJP4_717_MONOMER or MetaCyc_GJP4_2180_MONOMER. KEGG R00235.
- acetyl phosphate(2-) + ADP <=> acetate + ATP in the intracellular. ATP:acetate phosphotransferase (EC 2.7.2.1, 2.7.2.15), encoded by CDR20291_1012 or MetaCyc_GJP4_1092_MONOMER. KEGG R00315.
- H2O + cis-aconitate(3-) <=> citrate in the intracellular. citrate hydro-lyase (cis-aconitate-forming) (EC 4.2.1.3, 4.2.1.4), encoded by CDR20291_0763 or MetaCyc_GJP4_838_MONOMER. KEGG R01325.
- CoA + acetoacetyl-CoA(4-) <=> 2 acetyl-CoA(4-) in the intracellular. Acetyl-CoA:acetyl-CoA C-acetyltransferase (EC 2.3.1.16, 2.3.1.9), encoded by CDR20291_0915 or CDR20291_2564 or CDR20291_2805. KEGG R00238.
- CoA + acetyl phosphate(2-) <=> acetyl-CoA(4-) + phosphate in the intracellular. acetyl-CoA:phosphate acetyltransferase (EC 2.3.1.8), encoded by CDR20291_2571. KEGG R00230.
- H(+) + malonyl-CoA(5-) + ADP + phosphate <=> acetyl-CoA(4-) + ATP + bicarbonate in the intracellular. Acetyl-CoA:carbon-dioxide ligase (ADP-forming) (EC 6.4.1.2), encoded by CDR20291_1859 or CDR20291_1860 or CDR20291_1861 or CDR20291_1862. KEGG R00742.
- acetyl-CoA(4-) + glyoxylate <=> (S)-malyl-CoA in the intracellular. (3S)-3-carboxy-3-hydroxypropanoyl-CoA glyoxylate-lyase (acetyl-CoA-forming) (EC 4.1.3.24), no gene assigned. KEGG R00473.
- crotonoyl-CoA(4-) <=> vinylacetyl-CoA(4-) in the intracellular. Vinylacetyl-CoA delta3-delta2-isomerase (EC 5.3.3.3), encoded by CDR20291_2230. KEGG R03031.
- H2O + vinylacetyl-CoA(4-) <=> 4-hydroxybutyryl-CoA(4-) in the intracellular. 4-hydroxybutanoyl-CoA hydro-lyase (EC 4.2.1.120), encoded by CDR20291_2230. KEGG R05337.

Genes: CDR20291_0114, CDR20291_0115, CDR20291_0116, CDR20291_0117, CDR20291_2103, CDR20291_2104, CDR20291_2106, CDR20291_0028, CDR20291_0650, CDR20291_0856, CDR20291_0857, MetaCyc_GJP4_931_MONOMER, MetaCyc_GJP4_932_MONOMER, CDR20291_0763, MetaCyc_GJP4_838_MONOMER, CDR20291_0010, MetaCyc_GJP4_62_MONOMER, CDR20291_0915, CDR20291_2564, CDR20291_2805, CDR20291_2571, CDR20291_1012, MetaCyc_GJP4_1092_MONOMER, CDR20291_2301, MetaCyc_GJP4_2378_MONOMER, CDR20291_0509, CDR20291_3216, CDR20291_1859, CDR20291_1860, CDR20291_1861, CDR20291_1862, CDR20291_2230, CDR20291_0647, MetaCyc_GJP4_720_MONOMER, MetaCyc_GJP4_721_MONOMER, CDR20291_0645, CDR20291_0219, CDR20291_0220, CDR20291_0771, MetaCyc_GJP4_719_MONOMER, CDR20291_0175, CDR20291_0176, CDR20291_0643, CDR20291_1988, CDR20291_1995, CDR20291_2007, CDR20291_0731, CDR20291_0913, MetaCyc_GJP4_806_MONOMER, MetaCyc_GJP4_992_MONOMER, CDR20291_2570, CDR20291_0025, CDR20291_0026, CDR20291_0027, CDR20291_0687, CDR20291_0951, CDR20291_3143, CDR20291_0654, CDR20291_0652, CDR20291_0653, CDR20291_0655, CDR20291_0914, CDR20291_0764, CDR20291_3179, MetaCyc_GJP4_773_MONOMER, MetaCyc_GJP4_2163_MONOMER, MetaCyc_GJP4_723_MONOMER, MetaCyc_GJP4_246_MONOMER, MetaCyc_GJP4_717_MONOMER, MetaCyc_GJP4_2180_MONOMER